One subsystem of 154288.73 (emmamglass/ProbioticsAndWomensHealth), a genome-scale metabolic model of Turicibacter sanguinis: 60 reactions and 53 genes.
The model file names no subsystems; reactions are grouped by the subsystem or pathway that their identifiers have in BiGG, VMH, KEGG or MetaCyc, so a group may be only a fragment of its pathway.
Identifiers like tsg:HLK68_03735 are KEGG genes, often of other species, which seem to stand in for this genome's matching genes.

1. CARBPSYN-RXN, EC 6.3.5.5
   2 ATP + L-Glutamine + H2CO3 + H2O → 2 ADP + L-Glutamate + Carbamoylphosphate + Phosphate + 2 H+  (cytosol)
   Genes: tsg:HLK68_03735 or tsg:HLK68_03730 or haxi:HAALTHF_04080n

2. ASPCARBTRANS-RXN, EC 2.1.3.2
   L-Aspartate + Carbamoylphosphate → Phosphate + H+ + N-Carbamoyl-L-aspartate  (cytosol)
   Genes: tsg:HLK68_03745

3. Dihydroorotase, EC 3.5.2.3
   N-Carbamoyl-L-aspartate + H+ ⇌ H2O + S-Dihydroorotate  (cytosol)
   Genes: tsg:HLK68_03740

4. (S)-Dihydroorotate:Nad+ Oxidoreductase, EC 1.3.1.14, 1.3.3.2
   S-Dihydroorotate + NAD ⇌ NADH + H+ + Orotate  (cytosol)
   Genes: tsg:HLK68_03720 or pce:PECL_483

5. OPRT, EC 2.4.2.10
   Orotidylic acid + PPi + H+ ⇌ Orotate + PRPP  (cytosol)
   Genes: tsg:HLK68_03685

6. UMP diphosphorylase, EC 2.4.2.9
   Uracil + PRPP → PPi + H+ + UMP  (cytosol)
   Genes: tsg:HLK68_05870 or tsg:HLK68_02950

7. ITP:uridine 5'-phosphotransferase, EC 2.7.1.48
   ITP + Uridine ⇌ H+ + IDP + UMP  (cytosol)
   Genes: tsg:HLK68_13015

8. ITP:cytidine 5'-phosphotransferase, EC 2.7.1.48
   ITP + Cytidine ⇌ CMP + H+ + IDP  (cytosol)
   Genes: tsg:HLK68_13015

9. dUTP:uridine 5'-phosphotransferase, EC 2.7.1.48
   Uridine + dUTP ⇌ dUDP + H+ + UMP  (cytosol)
   Genes: tsg:HLK68_13015

10. dGTP:uridine 5'-phosphotransferase, EC 2.7.1.48
   dGTP + Uridine ⇌ dGDP + H+ + UMP  (cytosol)
   Genes: tsg:HLK68_13015

11. GTP:uridine 5'-phosphotransferase, EC 2.7.1.48
   GTP + Uridine ⇌ GDP + H+ + UMP  (cytosol)
   Genes: tsg:HLK68_13015

12. UTP:uridine 5'-phosphotransferase, EC 2.7.1.48
   UTP + Uridine ⇌ UDP + H+ + UMP  (cytosol)
   Genes: tsg:HLK68_13015

13. dCTP:uridine 5'-phosphotransferase, EC 2.7.1.48
   Uridine + dCTP ⇌ H+ + UMP + dCDP  (cytosol)
   Genes: tsg:HLK68_13015

14. dTTP:uridine 5'-phosphotransferase, EC 2.7.1.48
   Uridine + TTP ⇌ H+ + UMP + dTDP  (cytosol)
   Genes: tsg:HLK68_13015

15. ATP:uridine 5'-phosphotransferase, EC 2.7.1.48
   ATP + Uridine ⇌ ADP + H+ + UMP  (cytosol)
   Genes: tsg:HLK68_13015

16. dATP:uridine 5'-phosphotransferase, EC 2.7.1.48
   dATP + Uridine ⇌ H+ + UMP + dADP  (cytosol)
   Genes: tsg:HLK68_13015

17. Rxnqt-4150, EC 3.1.3.5
   H2O + UMP → Phosphate + Uridine  (cytosol)
   Genes: tsg:HLK68_07090 or fpla:A4U99_16375 or pste:PSTEL_07250 or tsg:HLK68_00405 or tsg:HLK68_00385 or pswu:SY83_03090 or bana:BARAN1_0251 or tsg:HLK68_04790

18. Cytidine Deaminase, EC 3.5.4.5
   H2O + H+ + Cytidine ⇌ NH3 + Uridine  (cytosol)
   Genes: tsg:HLK68_10770 or fpr:FP2_09840 or dau:Daud_2046 or tsg:HLK68_09600

19. Uridine:Phosphate Alpha-D-Ribosyltransferase, EC 2.4.2.2, 2.4.2.3
   Phosphate + Uridine ⇌ Uracil + Ribose 1-phosphate  (cytosol)
   Genes: tsg:HLK68_00025

20. deoxyuridine:orthophosphate 2-deoxy-D-ribosyltransferase, EC 2.4.2.1, 2.4.2.23, 2.4.2.3
   Phosphate + Deoxyuridine ⇌ Uracil + deoxyribose-1-phosphate  (cytosol)
   Genes: tsg:HLK68_00025 or tsg:HLK68_00090

21. Thymidine:Phosphate Deoxy-Alpha-D-Ribosyltransferase, EC 2.4.2.2, 2.4.2.4
   Phosphate + Thymidine ⇌ Thymine + deoxyribose-1-phosphate  (cytosol)
   Genes: tsg:HLK68_00025

22. Cytidine:orthophosphate alpha-D-ribosyltransferase, EC 2.4.2.2
   Cytosine + Ribose 1-phosphate → Phosphate + Cytidine  (cytosol)
   Genes: tsg:HLK68_00025

23. dCTP:cytidine 5'-phosphotransferase, EC 2.7.1.48
   dCTP + Cytidine ⇌ CMP + dCDP + H+  (cytosol)
   Genes: tsg:HLK68_13015

24. dCDP nucleotidohydrolase, EC 3.6.1.12, 3.6.1.6
   H2O + dCDP → Phosphate + 2 H+ + dCMP  (cytosol)
   Genes: mfol:DXT68_01060

25. 5'-Nucleotidase (Dcmp), EC 3.1.3.-, 3.1.3.5
   dCMP + H2O → Phosphate + Deoxycytidine  (cytosol)
   Genes: tsg:HLK68_07090 or fpla:A4U99_16375 or pste:PSTEL_07250 or tsg:HLK68_00405 or tsg:HLK68_00385 or pswu:SY83_03090 or bana:BARAN1_0251 or tsg:HLK68_04790

26. Deoxycytidine aminohydrolase, EC 3.5.4.14, 3.5.4.5
   Deoxycytidine + H2O + H+ ⇌ Deoxyuridine + NH3  (cytosol)
   Genes: tsg:HLK68_10770 or fpr:FP2_09840 or dau:Daud_2046 or tsg:HLK68_09600

27. ATP:deoxyuridine 5'-phosphotransferase, EC 2.7.1.21
   ATP + Deoxyuridine ⇌ ADP + H+ + dUMP  (cytosol)
   Genes: tsg:HLK68_03550

28. 5'-Nucleotidase (Dump), EC 3.1.3.5
   H2O + dUMP → Phosphate + Deoxyuridine  (cytosol)
   Genes: tsg:HLK68_07090 or fpla:A4U99_16375 or pste:PSTEL_07250 or tsg:HLK68_00405 or tsg:HLK68_00385 or pswu:SY83_03090 or bana:BARAN1_0251 or tsg:HLK68_04790

29. Dcmp Aminohydrolase, EC 3.5.4.12
   H2O + H+ + dCMP ⇌ NH3 + dUMP  (cytosol)
   Genes: tsg:HLK68_13380

30. 5,10-Methylenetetrahydrofolate:dUMP C-methyltransferase, EC 2.1.1.45
   5-10-Methylenetetrahydrofolate + dUMP → dTMP + Dihydrofolate  (cytosol)
   Genes: tsg:HLK68_00055

31. 5'-nucleotidase (dTMP), EC 3.1.3.35, 3.1.3.5
   dTMP + H2O → Thymidine + Phosphate  (cytosol)
   Genes: tsg:HLK68_07090 or fpla:A4U99_16375 or pste:PSTEL_07250 or tsg:HLK68_00405 or tsg:HLK68_00385 or pswu:SY83_03090 or bana:BARAN1_0251 or tsg:HLK68_04790

32. ATP:thymidine 5'-phosphotransferase, EC 2.7.1.21
   Thymidine + ATP ⇌ dTMP + ADP + H+  (cytosol)
   Genes: tsg:HLK68_03550

33. Thymidylate Kinase, EC 2.7.4.12, 2.7.4.13, 2.7.4.9
   ATP + H+ + dTMP ⇌ ADP + dTDP  (cytosol)
   Genes: tsg:HLK68_03245

34. dTTP:cytidine 5'-phosphotransferase, EC 2.7.1.48
   TTP + Cytidine ⇌ dTDP + CMP + H+  (cytosol)
   Genes: tsg:HLK68_13015

35. ATP:dUMP phosphotransferase, EC 2.7.4.4, 2.7.4.9
   ATP + H+ + dUMP ⇌ ADP + dUDP  (cytosol)
   Genes: tsg:HLK68_03245

36. dUTP:cytidine 5'-phosphotransferase, EC 2.7.1.48
   dUTP + Cytidine ⇌ CMP + H+ + dUDP  (cytosol)
   Genes: tsg:HLK68_13015

37. 2'-Deoxyuridine 5'-diphosphate:oxidized-thioredoxin, EC 1.17.4.1
   UDP + trdrd ⇌ H2O + dUDP + trdox  (cytosol)
   Genes: tsg:HLK68_13755 or tsg:HLK68_13760 or ppac:PAP_09525

38. Thioredoxin Reductase (Nadph), EC 1.6.4.5, 1.8.1.9
   trdox + NADPH + H+ ⇌ trdrd + NADP  (cytosol)
   Genes: ran:Riean_0106 or plp:Ple7327_1903 or cox:E0W60_03890 or cte:CT1512 or tpr:Tpau_2496 or tsg:HLK68_01680 or tsg:HLK68_06945

39. 2'-Deoxycytidine diphosphate:oxidized-thioredoxin 2'-oxidoreductase, EC 1.17.4.1
   CDP + trdrd ⇌ H2O + dCDP + trdox  (cytosol)
   Genes: tsg:HLK68_13755 or tsg:HLK68_13760 or ppac:PAP_09525

40. Cytidylate Kinase, EC 2.7.4.14, 2.7.4.25
   ATP + H+ + dCMP ⇌ ADP + dCDP  (cytosol)
   Genes: tsg:HLK68_14445

41. ATP:deoxycitidine 5'-phosphotransferase, EC 2.7.1.145, 2.7.1.74
   ATP + Deoxycytidine ⇌ ADP + H+ + dCMP  (cytosol)
   Genes: tsg:HLK68_03520

42. UTP:cytidine 5'-phosphotransferase, EC 2.7.1.48
   UTP + Cytidine ⇌ UDP + CMP + H+  (cytosol)
   Genes: tsg:HLK68_13015

43. dGTP:cytidine 5'-phosphotransferase, EC 2.7.1.48
   dGTP + Cytidine ⇌ CMP + H+ + dGDP  (cytosol)
   Genes: tsg:HLK68_13015

44. ATP:cytidine 5'-phosphotransferase, EC 2.7.1.-, 2.7.1.213, 2.7.1.48
   ATP + Cytidine ⇌ ADP + CMP + H+  (cytosol)
   Genes: tsg:HLK68_13015

45. GTP:cytidine 5'-phosphotransferase, EC 2.7.1.-, 2.7.1.48
   GTP + Cytidine ⇌ GDP + CMP + H+  (cytosol)
   Genes: tsg:HLK68_13015

46. dATP:cytidine 5'-phosphotransferase, EC 2.7.1.48
   dATP + Cytidine ⇌ dADP + CMP + H+  (cytosol)
   Genes: tsg:HLK68_13015

47. Ump Kinase, EC 2.7.4.14, 2.7.4.22, 2.7.4.4
   ATP + H+ + UMP ⇌ ADP + UDP  (cytosol)
   Genes: tsg:HLK68_13740 or tsg:HLK68_14445

48. ATP:pseudouridine 5'-phosphotransferase, EC 2.7.1.83
   Pseudouridine + ATP ⇌ Pseudouridine 5'-phosphate + ADP + H+  (cytosol)
   Genes: tsg:HLK68_11835

49. Dutp Pyrophosphatase, EC 3.6.1.19, 3.6.1.23
   dUTP + H2O → dUMP + PPi + 2 H+  (cytosol)
   Genes: ntr:B0W44_04475 or pbq:C3V37_07720 or tsg:HLK68_09815 or tsg:HLK68_02135 or gct:GC56T3_0826

50. 2',3'-Cyclic UMP 3'-nucleotidohydrolase, EC 3.1.4.16
   2',3'-Cyclic UMP + H2O ⇌ 3'-UMP + H+  (cytosol)
   Genes: tsg:HLK68_11985 or pswu:SY83_03090

51. 3'-nucleotidase (3'-UMP), EC 3.1.3.6
   H2O + 3'-UMP → Uridine + Phosphate  (cytosol)
   Genes: tsg:HLK68_11985 or pswu:SY83_03090

52. 2',3'-Cyclic CMP 3'-nucleotidohydrolase, EC 3.1.4.16
   2',3'-Cyclic CMP + H2O ⇌ 3'-CMP + H+  (cytosol)
   Genes: tsg:HLK68_11985 or pswu:SY83_03090

53. 3'-nucleotidase (3'-cMP), EC 3.1.3.6
   H2O + 3'-CMP → Cytidine + Phosphate  (cytosol)
   Genes: tsg:HLK68_11985 or pswu:SY83_03090

54. Cytidine-5'-Monophosphate Phosphohydrolase, EC 3.1.3.5, 3.1.3.91
   H2O + CMP → Phosphate + Cytidine  (cytosol)
   Genes: tsg:HLK68_07090 or fpla:A4U99_16375 or pste:PSTEL_07250 or tsg:HLK68_00405 or tsg:HLK68_00385 or pswu:SY83_03090 or bana:BARAN1_0251 or tsg:HLK68_04790

55. ODCase, EC 4.1.1.23
   H+ + Orotidylic acid → CO2 + UMP  (cytosol)
   Genes: tsg:HLK68_03690

56. dCTP nucleotidohydrolase, EC 3.6.1.12, 3.6.1.65, 3.6.1.9
   dCTP + H2O → PPi + 2 H+ + dCMP  (cytosol)
   Genes: mfol:DXT68_01060

57. P1,P4-Bis(5'-Uridyl)-Tetraphosphate Uridylohydrolase, EC 3.6.1.17
   UppppU + H2O → UTP + H+ + UMP  (cytosol)
   Genes: tsg:HLK68_09950

58. CTP synthase, EC 6.3.4.2
   H2O + ATP + L-Glutamine + UTP → ADP + Phosphate + L-Glutamate + CTP + 2 H+  (cytosol)
   Genes: tsg:HLK68_05205

59. Utp:Ammonia Ligase (Adp-Forming), EC 6.3.4.2
   ATP + NH3 + UTP → ADP + Phosphate + CTP + 2 H+  (cytosol)
   Genes: tsg:HLK68_05205

60. Cytidylate Kinase, EC 2.7.4.14, 2.7.4.25
   ATP + CMP + H+ ⇌ ADP + CDP  (cytosol)
   Genes: tsg:HLK68_14445

Subsystem: Pyrimidine metabolism